Nitrogen metabolism in Caecibacter massiliensis == Megasphaera hexanoica (metagenomic species pangenome msp_0659)
Subsystem of Gut microbiome atlas model msp_0659, a genome-scale metabolic model of Caecibacter massiliensis == Megasphaera hexanoica (metagenomic species pangenome msp_0659). It holds 9 reactions.
The model file names no subsystems; reactions are grouped by the subsystem or pathway that their identifiers have in BiGG, VMH, KEGG or MetaCyc, so a group may be only a fragment of its pathway.

1. Carbonic acid hydro-lyase (rxn00102), EC 4.2.1.1
   H+ + H2CO3 <-> H2O + CO2  (cytosol)

2. Ammonia:(acceptor) oxidoreductase (rxn00109), EC 1.7.1.10, 1.7.99.1
   NADH + 2 H+ + Hydroxylamine -> H2O + NAD + NH3  (cytosol)

3. Nitrile aminohydrolase (rxn00388), EC 3.5.5.1, 3.5.5.2, 3.5.5.5, 3.5.5.7
   2 H2O + R-CN <-> NH3 + Carboxylic acid  (cytosol)

4. ATP:carbamate phosphotransferase (rxn01016), EC 2.7.2.2
   ADP + Carbamoylphosphate -> ATP + H+ + Carbamate  (cytosol)

5. ammonia:ferricytochrome-c oxidoreductase (rxn03978), EC 1.7.2.2
   2 H2O + NH3 + 6 Cytochrome c3+ -> 8 H+ + Nitrite + 6 Cytochrome c2+  (cytosol)

6. Ammonia:ferredoxin oxidoreductase (rxn05893), EC 1.7.7.1
   8 H+ + Nitrite + 6 Reducedferredoxin -> 2 H2O + NH3 + 6 Oxidizedferredoxin  (cytosol)

7. reduced ferredoxin:dinitrogen oxidoreductase (ATP-hydrolysing) (rxn06874), EC 1.18.6.1
   16 H2O + 16 ATP + N2 + 8 Reducedferredoxin <-> 16 ADP + 16 Phosphate + 2 NH3 + 6 H+ + 8 Oxidizedferredoxin + H2  (cytosol)

8. ammonium-hydroxide:NADP+ oxidoreductase (rxn14028), EC 1.7.1.4
   H2O + 3 NAD + NH4OH -> 3 NADH + 3 H+ + Nitrite  (cytosol)

9. ethylnitronate:oxygen 2-oxidoreductase (nitrite-forming) (rxn14250), EC 1.13.12.16
   O2 + FMNH2 + Ethylnitronate -> H2O + FMN + Acetaldehyde + Nitrite  (cytosol)